A KEGG organism pathway
Organism: Leisingera sp. M523 (Prokaryotes > Bacteria > Alphaproteobacteria > Leisingera)
Genes are placed on KEGG's reference pathway by orthology. The organism may not use every step.

## Reactions
  Malonyl-CoA + Acyl-carrier protein => Malonyl-[acyl-carrier protein]. Malonyl-CoA + Acyl-carrier protein <=> CoA + Malonyl-[acyl-carrier protein] (R01626, EC 2.3.1.39). Catalysed by [acyl-carrier-protein] S-malonyltransferase: fabD (K3557_07700), K3557_19380.
  Apo-[acyl-carrier protein] => Acyl-carrier protein. CoA + Apo-[acyl-carrier protein] <=> Adenosine 3',5'-bisphosphate + Acyl-carrier protein (R01625, EC 2.7.8.7). Catalysed by holo-[acyl-carrier protein] synthase: acpS (K3557_17025).

## Other genes on the map
  K3557_07710: acyl carrier protein [K02078]
  K3557_08705: acyl carrier protein [K02078]

This pathway is Mycolic acid biosynthesis - Leisingera sp. M523.
KEGG pathway leim00074
Class: Metabolism > Lipid metabolism
